A KEGG organism pathway
Organism: Janthinobacterium sp. 17J80-10 (Prokaryotes > Bacteria > Betaproteobacteria > Janthinobacterium)
Projected from a reference pathway through KEGG orthologs, so not all of it need apply to this organism.

Reaction sequence 1 (genes listed for only part of it)
1. L-Tyrosine <=> 3-(4-Hydroxyphenyl)pyruvate. L-Tyrosine + 2-Oxoglutarate <=> 3-(4-Hydroxyphenyl)pyruvate + L-Glutamate (R00734, EC 2.6.1.57, 2.6.1.9). Catalysed by histidinol-phosphate aminotransferase: EKL02_03610; aromatic-amino-acid transaminase: EKL02_09915, EKL02_13655.
2. 3-(4-Hydroxyphenyl)pyruvate => Homogentisate. 3-(4-Hydroxyphenyl)pyruvate + Oxygen <=> Homogentisate + CO2 (R02521, EC 1.13.11.27). Catalysed by 4-hydroxyphenylpyruvate dioxygenase: hppD (EKL02_08320).
3. Homogentisate => 4-Maleylacetoacetate. Reaction R02519. No gene is listed for this step.
4. 4-Maleylacetoacetate <=> 4-Fumarylacetoacetate (R03181, EC 5.2.1.2). Catalysed by maleylacetoacetate isomerase: maiA (EKL02_08315), maiA (EKL02_16390).
5. 4-Fumarylacetoacetate => Acetoacetate + Fumarate. Acetoacetate + Fumarate <=> 4-Fumarylacetoacetate + H2O (R01364, EC 3.7.1.2). Catalysed by fumarylacetoacetase: fahA (EKL02_08310).

Further reactions
  2,5-Dihydroxybenzoate => Maleylpyruvate. 2,5-Dihydroxybenzoate + Oxygen <=> Maleylpyruvate (R02656, EC 1.13.11.4). Catalysed by gentisate 1,2-dioxygenase: gtdA (EKL02_16440).
  3-Fumarylpyruvate => Pyruvate + Fumarate. 3-Fumarylpyruvate + H2O <=> Fumarate + Pyruvate (R01085, EC 3.7.1.20). Catalysed by fumarylpyruvate hydrolase: EKL02_16435.
  Succinate semialdehyde => Succinate. Succinate semialdehyde + NAD+ + H2O <=> Succinate + NADH + H+ (R00713, EC 1.2.1.16). Catalysed by succinate-semialdehyde dehydrogenase / glutarate-semialdehyde dehydrogenase: EKL02_00690, EKL02_02920, EKL02_05940, EKL02_08565.
  Succinate semialdehyde => Succinate. Succinate semialdehyde + NADP+ + H2O <=> Succinate + NADPH + H+ (R00714, EC 1.2.1.16, 1.2.1.79). Catalysed by succinate-semialdehyde dehydrogenase / glutarate-semialdehyde dehydrogenase: EKL02_00690, EKL02_02920, EKL02_05940, EKL02_08565.
  3,4-Dihydroxyphenylethyleneglycol <=> 3,4-Dihydroxymandelaldehyde. 3,4-Dihydroxyphenylethyleneglycol + NAD+ <=> 3,4-Dihydroxymandelaldehyde + NADH + H+ (R04880, EC 1.1.1.1). Catalysed by S-(hydroxymethyl)glutathione dehydrogenase / alcohol dehydrogenase: EKL02_11665; alcohol dehydrogenase, propanol-preferring: adhP (EKL02_16155).

The pathway described above: Tyrosine metabolism - Janthinobacterium sp. 17J80-10
KEGG pathway jaj00350
Class: Metabolism > Amino acid metabolism
